C_beijerinckii_791 (DriesClose/Validation-PaRMMoSaHN): L-cysteine biosynthesis VII (from S-sulfo-L-cysteine)
Organism: an organism or community that the file does not name
4 reactions and 2 genes.

- Acetyl-CoA + L-Serine -> CoA + O-Acetyl-L-serine in the cytosol. acetyl-CoA:L-serine O-acetyltransferase (EC 2.3.1.30), encoded by HFBJIN_03155.
- 2 GSH + Insulin <-> Oxidized glutathione + Insulin dithiol in the cytosol. Glutathione:protein-disulfide oxidoreductase (EC 1.8.4.2), encoded by HFBJIN_08210.
- Oxidized glutathione + Protein dithiol <-> 2 GSH + Protein disulfide in the cytosol. Glutathione:protein-disulfide oxidoreductase (EC 1.8.4.2), encoded by HFBJIN_08210.
- 2 GSH + glutaredoxin (oxidized) <-> Oxidized glutathione + glutaredoxin (reduced) in the cytosol. glutaredoxin reductase (EC 1.8.4.2), encoded by HFBJIN_08210.

Genes: HFBJIN_03155, HFBJIN_08210